Valine, leucine and isoleucine biosynthesis in Escherichia coli O7:K1 str. CE10
Subsystem of Path2Models BMID000000142490, a genome-scale metabolic model of Escherichia coli O7:K1 str. CE10. It holds 24 reactions and 17 genes.
The model assigns no subsystems; reactions are grouped by the KEGG pathway of their KEGG reaction, so a group may be only a fragment of its pathway. Arrows are two-way because the pipeline did not curate directions.

1. R03898 (MNXR15483_i), EC 4.2.1.35
   H2O + citraconate(2-) <=> D-erythro-3-methylmalate(2-)  (intracellular)
   Genes: CE10_0074 or CE10_0075
   KEGG R03898

2. (2R,3S)-3-methylmalate:NAD+ oxidoreductase (MNXR14719_i), EC 1.1.1.85, 1.1.1.n5
   NADH(2-) + CO(2) + 2-oxobutanoate <=> D-erythro-3-methylmalate(2-) + NAD(+)  (intracellular)
   Genes: CE10_0076
   KEGG R00994

3. 3-Isopropylmalate:NAD+ oxidoreductase (MNXR3132_i), EC 1.1.1.85
   H(+) + NADH(2-) + (2S)-2-isopropyl-3-oxosuccinate(2-) <=> NAD(+) + (2R,3S)-3-isopropylmalate(2-)  (intracellular)
   Genes: CE10_0076
   KEGG R04426

4. 3-Isopropylmalate hydro-lyase (MNXR3133_i), EC 4.2.1.33
   (2R,3S)-3-isopropylmalate(2-) <=> 2-isopropylmaleate(2-) + H2O  (intracellular)
   Genes: CE10_0074 or CE10_0075
   KEGG R04001

5. 2-Isopropylmalate hydro-lyase (MNXR3134_i), EC 4.2.1.33
   (2S)-2-isopropylmalate(2-) <=> 2-isopropylmaleate(2-) + H2O  (intracellular)
   Genes: CE10_0074 or CE10_0075
   KEGG R03968

6. L-leucine:NAD+ oxidoreductase (deaminating) (MNXR5732_i), EC 1.4.1.9
   H(+) + NADH(2-) + NH4(+) + 4-methyl-2-oxopentanoate <=> L-leucine zwitterion + H2O + NAD(+)  (intracellular)
   Genes: CE10_4414
   KEGG R01088

7. L-Leucine:2-oxoglutarate aminotransferase (MNXR31792_i), EC 2.6.1.42, 2.6.1.6, 2.6.1.67
   4-methyl-2-oxopentanoate + L-glutamate <=> L-leucine zwitterion + 2-oxoglutarate  (intracellular)
   Genes: CE10_4414
   KEGG R01090

8. L-Valine:2-oxoglutarate aminotransferase (MNXR32586_i), EC 2.6.1.42, 2.6.1.6
   3-methyl-2-oxobutanoate + L-glutamate <=> L-valine zwitterion + 2-oxoglutarate  (intracellular)
   Genes: CE10_4414 or CE10_2672 or CE10_4126
   KEGG R01214

9. L-Isoleucine:2-oxoglutarate aminotransferase (MNXR31743_i), EC 2.6.1.42, 2.6.1.67
   2-oxoglutarate + L-isoleucine zwitterion <=> (S)-3-methyl-2-oxovalerate + L-glutamate  (intracellular)
   Genes: CE10_4414
   KEGG R02199

10. (R)-2,3-Dihydroxy-3-methylpentanoate hydro-lyase (MNXR1536_i), EC 4.2.1.9
   H2O + (S)-3-methyl-2-oxovalerate <=> (2R,3R)-2,3-dihydroxy-3-methylpentanoate  (intracellular)
   Genes: CE10_4415
   KEGG R05070

11. (R)-2,3-Dihydroxy-3-methylpentanoate:NADP+ oxidoreductase (isomerizing) (MNXR15892_i), EC 1.1.1.86
   H(+) + (R)-3-hydroxy-3-methyl-2-oxopentanoate + NADPH <=> (2R,3R)-2,3-dihydroxy-3-methylpentanoate + NADP(+)  (intracellular)
   Genes: CE10_4418
   KEGG R05068

12. (R)-2,3-Dihydroxy-3-methylbutanoate:NADP+ oxidoreductase (isomerizing) (MNXR15675_i), EC 1.1.1.86
   H(+) + 3-hydroxy-3-methyl-2-oxobutanoate + NADPH <=> NADP(+) + 2,3-dihydroxy-3-methylbutanoate  (intracellular)
   Genes: CE10_4418
   KEGG R04440

13. 2,3-Dihydroxy-3-methylbutanoate hydro-lyase (MNXR1535_i), EC 4.2.1.9
   2,3-dihydroxy-3-methylbutanoate <=> H2O + 3-methyl-2-oxobutanoate  (intracellular)
   Genes: CE10_4415
   KEGG R01209, R04441

14. acetyl-CoA:3-methyl-2-oxobutanoate C-acetyltransferase (thioester-hydrolysing, carboxymethyl-forming) (MNXR3135_i), EC 2.3.3.13, 4.1.3.12
   H2O + acetyl-CoA(4-) + 3-methyl-2-oxobutanoate <=> H(+) + CoA + (2S)-2-isopropylmalate(2-)  (intracellular)
   Genes: CE10_0077
   KEGG R01213

15. L-Valine:pyruvate aminotransferase (MNXR5342_i), EC 2.6.1.66
   3-methyl-2-oxobutanoate + L-alanine zwitterion <=> L-valine zwitterion + pyruvate  (intracellular)
   Genes: CE10_2672 or CE10_4126 or CE10_4414
   KEGG R01215

16. pyruvate:2-oxobutanoate acetaldehydetransferase (decarboxylating) (MNXR385_i), EC 2.2.1.6, 4.1.3.18
   H(+) + 2-oxobutanoate + pyruvate <=> (S)-2-hydroxy-2-ethyl-3-oxobutanoate + CO(2)  (intracellular)
   Genes: CE10_0079 or CE10_0080 or CE10_4313 or CE10_4314 or CE10_4412 or CE10_4413
   KEGG R08648

17. (S)-2-Aceto-2-hydroxybutanoate:NADP+ oxidoreductase (isomerizing) (MNXR15893_i), EC 1.1.1.86, 5.4.99.3
   (S)-2-hydroxy-2-ethyl-3-oxobutanoate <=> (R)-3-hydroxy-3-methyl-2-oxopentanoate  (intracellular)
   Genes: CE10_4418
   KEGG R05069

18. pyruvate:pyruvate acetaldehydetransferase (decarboxylating) (MNXR392_i), EC 2.2.1.6, 4.1.3.18
   H(+) + 2 pyruvate <=> CO(2) + 2-acetyllactate  (intracellular)
   Genes: CE10_0079 or CE10_0080 or CE10_4313 or CE10_4314 or CE10_4412 or CE10_4413
   KEGG R00006, R00226

19. 2-Acetolactate methylmutase (MNXR6714_i), EC 1.1.1.86, 5.4.99.3
   3-hydroxy-3-methyl-2-oxobutanoate <=> 2-acetyllactate  (intracellular)
   Genes: CE10_4418
   KEGG R03052, R05071

20. R01652 (MNXR3962_i), EC 1.1.1.85
   H(+) + (2S)-2-isopropyl-3-oxosuccinate(2-) <=> CO(2) + 4-methyl-2-oxopentanoate  (intracellular)
   Genes: CE10_0076
   KEGG R01652

21. L-Valine:NAD+ oxidoreductase(deaminating) (MNXR14818_i), EC 1.4.1.23, 1.4.1.9
   H(+) + NADH(2-) + NH4(+) + 3-methyl-2-oxobutanoate <=> L-valine zwitterion + H2O + NAD(+)  (intracellular)
   Genes: CE10_2672 or CE10_4126 or CE10_4414
   KEGG R01434

22. L-Isoleucine:NAD+ oxidoreductase(deaminating) (MNXR14982_i), EC 1.4.1.9
   H2O + L-isoleucine zwitterion + NAD(+) <=> H(+) + NADH(2-) + NH4(+) + (S)-3-methyl-2-oxovalerate  (intracellular)
   Genes: CE10_4414
   KEGG R02196

23. L-threonine ammonia-lyase (2-oxobutanoate-forming) (MNXR5058_i), EC 4.3.1.19
   NH4(+) + 2-oxobutanoate <=> L-threonine zwitterion  (intracellular)
   Genes: CE10_3649 or CE10_4416
   KEGG R00996

24. (R)-2-Methylmalate hydro-lyase (MNXR7636_i), EC 4.2.1.35
   H2O + citraconate(2-) <=> D-citramalate(2-)  (intracellular)
   Genes: CE10_0074 or CE10_0075
   KEGG R03896

Genes: CE10_3649, CE10_4416, CE10_4414, CE10_2672, CE10_4126, CE10_0074, CE10_0075, CE10_0076, CE10_4418, CE10_0077, CE10_4415, CE10_0079, CE10_0080, CE10_4313, CE10_4314, CE10_4412, CE10_4413